1776391.3 (emmamglass/ProbioticsAndWomensHealth): Propanoate metabolism
Organism: Romboutsia timonensis
7 reactions and 7 genes.
The model file names no subsystems; reactions are grouped by the subsystem or pathway that their identifiers have in BiGG, VMH, KEGG or MetaCyc, so a group may be only a fragment of its pathway.
Gene identifiers with a prefix, such as roc:HF520_02925, appear to be sequence matches in KEGG and can belong to other species.

reaction | equation | compartment | EC | gene rule | PMID
Glycerone-Phosphate Phosphate-Lyase (Methylglyoxal-Forming) | Glycerone-phosphate -> 2-Oxopropanal + Phosphate | cytosol | 4.2.3.3 | roc:HF520_02925 | -
Propane-1,2-diol:NAD+ oxidoreductase | 1,2-Propanediol + NAD <-> NADH + H+ + L-Lactaldehyde | cytosol | 1.1.1.77 | psor:RSJ16_09015 | -
2-Hydroxybutyrate:NAD+ oxidoreductase | 2-Hydroxybutyrate + NAD <-> NADH + H+ + 2-Oxobutyrate | cytosol | 1.1.1.27 | roc:HF520_07185 | -
2-Oxobutanoate formate lyase | CoA + 2-Oxobutyrate <-> Formate + Propionyl-CoA | cytosol | 2.3.1.-, 2.3.1.54 | roc:HF520_11165 | -
2-oxobutanoate:ferredoxin 2-oxidoreductase (CoA-propanoylating) | CoA + 2-Oxobutyrate + 2 Oxidizedferredoxin <-> CO2 + H+ + Propionyl-CoA + 2 Reducedferredoxin | cytosol | 1.2.7.1, 1.2.7.2 | sacd:HS1genome_2134 | -
PTAALT-RXN | Phosphate + Propionyl-CoA <-> Propionyl phosphate + CoA | cytosol | 2.3.1.-, 2.3.1.222, 2.3.1.8 | psor:RSJ16_15095 | -
ATP:propanoate phosphotransferase | Propionate + ATP <-> ADP + Propionyl phosphate | cytosol | 2.7.2.1, 2.7.2.15 | psor:RSJ16_14655 | -

Genes: roc:HF520_02925, roc:HF520_11165, psor:RSJ16_09015, sacd:HS1genome_2134, psor:RSJ16_15095, roc:HF520_07185, psor:RSJ16_14655